One subsystem of Generated by homology with MetaCyc database (JunGeng/Microbiota-D3), a genome-scale metabolic model of Ruminococcus bromii: 3 reactions and 1 gene.

reaction | equation | compartment | EC | gene rule | PMID
(9Z)-3-oxo-octadec-9-enoyl-[acp] synthase | 7Z-hexadec-7-enoyl-ACPs + Malonyl-acyl-carrierprotein- + H+ → 9Z-3-oxo-octadec-9-enoyl-ACPs + Acyl carrier protein + CO2 | system | 2.3.1.179, 2.3.1.41 | WP_092976925.1 | 11566998
(5Z)-3-oxo-tetradec-5-enoyl-[acyl-carrier-protein] synthase | 3Z-dodec-3-enoyl-ACPs + Malonyl-acyl-carrierprotein- + H+ → 5Z-3-oxo-tetradec-5-enoyl-ACPs + Acyl carrier protein + CO2 | system | 2.3.1.179, 2.3.1.41 | WP_092976925.1 | 11566998
(7Z)-3-oxo-hexadec-7-enoyl-[acp] synthase | 5Z-tetradec-5-enoyl-ACPs + Malonyl-acyl-carrierprotein- + H+ → 7Z-3-oxo-hexadec-7-enoyl-ACPs + Acyl carrier protein + CO2 | system | 2.3.1.179, 2.3.1.41 | WP_092976925.1 | 11566998

Subsystem: oleate biosynthesis IV (anaerobic)